One subsystem of Bacteroides_uniformis (ChildrenGutMicrobialGEMs), a genome-scale metabolic model of Bacteroides uniformis: 12 reactions.

1. L-aspartate oxidase, EC 1.4.3.16
   L-Aspartate + O2 -> H+ + Iminoaspartate + H2O2  (cyrosol)

2. quinolinate synthase, EC 2.5.1.72
   Iminoaspartate + Glycerone-phosphate -> H+ + 2 H2O + Phosphate + Quinolinate  (cyrosol)

3. Nicotinate-nucleotide:pyrophosphate phosphoribosyltransferase, EC 2.4.2.19
   2 H+ + Quinolinate + PRPP -> PPi + CO2 + Nicotinate ribonucleotide  (cyrosol)

4. ATP:nicotinamide-nucleotide adenylyltransferase, EC 2.7.7.1
   ATP + Nicotinate ribonucleotide <-> PPi + Deamido-NAD  (cyrosol)

5. Deamino-NAD+:ammonia ligase (AMP-forming), EC 6.3.1.5
   ATP + NH3 + Deamido-NAD -> PPi + NAD + AMP  (cyrosol)

6. Deamido-NAD+:L-glutamine amido-ligase (AMP-forming), EC 6.3.5.1
   ATP + H2O + L-Glutamine + Deamido-NAD -> PPi + NAD + L-Glutamate + AMP  (cyrosol)

7. Nicotinate D-ribonucleotide phosphohydrolase, EC 3.1.3.5
   H2O + Nicotinate ribonucleotide -> H+ + Phosphate + Nicotinate D-ribonucleoside  (cyrosol)

8. Nicotinate D-ribonucleoside:orthophosphate ribosyltransferase, EC 2.4.2.1
   Phosphate + Nicotinate D-ribonucleoside <-> Niacin + Ribose 1-phosphate  (cyrosol)

9. Nicotinate D-ribonucleotide:pyrophosphate phosphoribosyltransferase, EC 2.4.2.11
   PPi + Nicotinate ribonucleotide <-> H+ + Niacin + PRPP  (cyrosol)

10. N-Ribosylnicotinamide:orthophosphate ribosyltransferase, EC 2.4.2.1
   Phosphate + N-Ribosylnicotinamide <-> Ribose 1-phosphate + Nicotinamide  (cyrosol)

11. Nicotinamide ribonucleotide phosphohydrolase, EC 3.1.3.5
   H2O + Nicotinamide ribonucleotide -> H+ + Phosphate + N-Ribosylnicotinamide  (cyrosol)

12. ATP:NAD+ 2'-phosphotransferase, EC 2.7.1.23
   ATP + NAD <-> ADP + NADP  (cyrosol)

Subsystem: Nicotinate and nicotinamide metabolism